One subsystem of AGORA2 Escherichia coli KTE161, a genome-scale metabolic model of Escherichia coli KTE161, version 2.01: 38 reactions and 42 genes.

reaction | equation | compartment | EC | gene rule | PMID
2-Aryl-2-methylmalonate carboxy-lyase | 2-Aryl-2-methylmalonate + H+ ⇌ 2-Arylpropionate + CO2 | cytosol | - | A31G_RS01045 or WP_001283490.1 | -
alcophosphamide:NAD+ oxidoreductase | Aldophosphamide + H+ + NADH ⇌ Alcophosphamide + NAD+ | cytosol | - | A31G_RS17755 or A31G_RS06820 or WP_000061766.1 or WP_000741518.1 or A31G_RS14165 or A31G_RS05580 or A31G_RS26020 or WP_001058802.1 | -
2-carboxybenzaldehyde dehydrogenase | H2O + NAD+ + o-Formylbenzoic acid ⇌ 2 H+ + NADH + Phthalate | cytosol | - | WP_000799956.1 or A31G_RS18535 | -
Cyclohexylamine:oxygen oxidoreductase (deaminating) | Cyclohexylamine + H2O + O2 → Cyclohexanone + Hydrogen peroxide + Ammonium | cytosol | - | A31G_RS00090 or WP_001094491.1 | -
(1-Hydroxycyclohexan-1-yl)acetyl-CoA cyclohexanone-lyase | (1-Hydroxycyclohexan-1-yl)acetyl-CoA ⇌ Acetyl-CoA + Cyclohexanone + H+ | cytosol | - | A31G_RS11190 or WP_001013499.1 | -
cyclic-imide amidohydrolase (decyclicizing) | H2O + 2,5-Pyrroledione ⇌ H+ + Maleamate | cytosol | - | WP_001573174.1 | -
cis-3-Chloro-2-propene-1-ol:NAD+ oxidoreductase | cis-3-Chloro-2-propene-1-ol + NAD+ ⇌ cis-3-Chloroallyl aldehyde + H+ + NADH | cytosol | - | WP_000061766.1 or A31G_RS06820 or A31G_RS17755 or WP_001058802.1 or A31G_RS14165 or A31G_RS05580 or A31G_RS26020 or WP_000741518.1 | -
Cephalosporin-C acetylhdrolase | Cephalosporin C + H2O ⇌ Acetate + Deacetylcephalosporin C + H+ | cytosol | - | WP_001336442.1 | -
Malonyl-CoA:3,4-dichloroaniline N-malonyltransferase | 3,4-Dichloroaniline + Malonyl-CoA ⇌ N-(3,4-Dichlorophenyl)-malonamate + CoA | cytosol | - | WP_000187925.1 or A31G_RS05650 | -
Dichloromethane chloride-lyase (chloride-hydrolysing) | Dichloromethane + H2O ⇌ 2 Hydrochloric Acid + formaldehyde | cytosol | - | WP_000281668.1 or A31G_RS16450 or A31G_RS20600 | -
formaldehyde:NAD+ oxidoreductase (mycothiol-formylating) | formaldehyde + Mycothiol + NAD+ ⇌ H+ + NADH + S-Formylmycothiol | cytosol | - | WP_000799956.1 or A31G_RS18535 | -
5,6-dihydro-5-fluorouracil amidohydrolase | 5,6-Dihydro-5-fluorouracil + H2O ⇌ alpha-Fluoro-beta-ureidopropionic acid + H+ | cytosol | - | A31G_RS14745 | -
5-deoxy-5-fluorocytidine aminohydrolase | 5-Deoxy-5-fluorocytidine + H2O + H+ ⇌ 5-Deoxy-5-fluorouridine + Ammonium | cytosol | - | A31G_RS10375 | -
N-Formimino-L-aspartate iminohydrolase | H2O + N-Formimino-L-aspartate ⇌ N-Formyl-L-aspartate + Ammonium | cytosol | - | A31G_RS10440 | -
ATP:5-fluorodeoxyuridine 5-phosphotransferase | 5-Fluorodeoxyuridine + ATP ⇌ 5-Fluorodeoxyuridine monophosphate + ADP | cytosol | - | WP_001173676.1 | -
fluoroacetaldehyde:L-threonine aldehydetransferase | Fluoroacetaldehyde + L-threonine ⇌ 4-Fluoro-L-threonine + Acetaldehyde | cytosol | - | WP_000237937.1 | -
ATP:5-fluorouridine 5-phosphotransferase | 5-Fluorouridine + ATP ⇌ 5-Fluorouridine monophosphate + ADP | cytosol | - | A31G_RS21905 or WP_000808392.1 | -
5-fluorouridine monophosphate:diphosphate phospho-alpha-D-ribosyl-transferase | 5-Fluorouracil + H+ + 5-Phospho-alpha-D-ribose 1-diphosphate ⇌ 5-Fluorouridine monophosphate + Diphosphate | cytosol | - | WP_000334220.1 or A31G_RS01270 | -
ATP:guanidinoethyyl-methyl-phosphate phosphotransferase | ATP + Guanidinoethyl methyl phosphate ⇌ ADP + H+ + N-Phosphoguanidinoethyl methyl phosphate | cytosol | - | A31G_RS00455 or WP_000529576.1 | -
4-Hydroxybenzoylformate carboxy-lyase | 4-Hydroxybenzoylformate + H+ ⇌ 4-Hydroxybenzaldehyde (iJN746) + CO2 | cytosol | - | A31G_RS03965 | -
Trichloroethanol:NAD+ Oxidoreductase | Chloral Hydrate + H+ + NADH → Trichloroethanol + H2O + NAD+ | cytosol | 1.1.1.1 | A31G_RS05580 or A31G_RS26020 or A31G_RS14165 or WP_001058802.1 or WP_000741518.1 or A31G_RS06820 or A31G_RS17755 or WP_000061766.1 | -
4-Hydroxymethylsalicylaldehyde: NAD+ Oxidoreductase | 2-Hydroxy-4-hydroxymethyl-benzaldehyde + H2O + NAD+ ⇌ 4-Hydroxymethylsalicylate + 2 H+ + NADH | cytosol | - | A31G_RS18535 or WP_000799956.1 | -
1-Hydroxy-2-naphthaldehyde: NAD+ Oxidoreductase | 1-Hydroxy-2-naphthaldehyde + H2O + NAD+ ⇌ 1-Hydroxy-2-naphthoate + 2 H+ + NADH | cytosol | - | A31G_RS18535 or WP_000799956.1 | -
2-hydroxy-6-oxocyclohexane-1-carbonyl-CoA hydrolase (decyclizing) | 6-Oxo-2-hydroxycyclohexane-1-carboxyl-CoA + H2O ⇌ 3-Hydroxypimelyl-CoA + H+ | cytosol | - | A31G_RS02070 or A31G_RS11175 | -
4-hydroxy-5-phenyltetrahydro-1,3-oxazin-2-one:NAD+ oxidoreductase | 4-Hydroxy-5-phenyltetrahydro-1,3-oxazin-2-one + NAD+ ⇌ 5-Phenyl-1,3-oxazinane-2,4-dione + H+ + NADH | cytosol | - | WP_000741518.1 or WP_001058802.1 or A31G_RS26020 or A31G_RS05580 or A31G_RS14165 or WP_000061766.1 or A31G_RS06820 or A31G_RS17755 | -
3-Isopropylbut-3-enoyl-CoA thioesterase | 3-Isopropylbut-3-enoyl-CoA + H2O ⇌ 3-Isopropylbut-3-enoic acid + CoA + 2 H+ | cytosol | - | A31G_RS02070 or A31G_RS11175 | -
2-Ketocyclohexane-1-carboxyl-CoA Hydrolase | 2-Oxocyclohexane-1-carbonyl-CoA + H2O ⇌ 2 H+ + Pimeloyl-CoA | cytosol | - | A31G_RS02070 or A31G_RS11175 | -
ATP:5-methyldeoxycytidine-5-phosphate phosphotransferase | ATP + Deoxy-5-methylcytidylate ⇌ 5-Methyldeoxycytidine diphosphate + ADP | cytosol | - | WP_000224573.1 | -
3-Methylsalicylaldehyde: NAD+ Oxidoreductase | H2O + 2-Hydroxy-3-methylbenzaldehyde + NAD+ ⇌ 3-Methylsalicylate + 2 H+ + NADH | cytosol | - | A31G_RS18535 or WP_000799956.1 | -
1-Naphthaldehyde: NAD+ Oxidoreductase | 1-Naphthaldehyde + H2O + NAD+ ⇌ alpha-Naphthoic acid + 2 H+ + NADH | cytosol | - | WP_000799956.1 or A31G_RS18535 | -
2-Naphthaldehyde: NAD+ Oxidoreductase | 2-Naphthaldehyde + H2O + NAD+ ⇌ beta-Naphthoic acid + 2 H+ + NADH | cytosol | - | A31G_RS18535 or WP_000799956.1 | -
Penicillin hydrolase | H2O + Penicillin ⇌ H+ + Penicilloic acid | cytosol | - | A31G_RS14745 | -
Pentanamide amidohydrolase | H2O + Pentanamide ⇌ Valeric Acid + Ammonium | cytosol | - | WP_000912724.1 | -
Penicillin G Hydrolase | H2O + Penicillin G → Benzylpenicilloic acid + H+ | cytosol | - | A31G_RS14745 | -
2-phenyl-1,3-propanediol monocarbamate:NAD+ oxidoreductase | 2-Phenyl-1,3-propanediol monocarbamate + NAD+ ⇌ 3-Carbamoyl-2-phenylpropionaldehyde + H+ + NADH | cytosol | - | A31G_RS06820 or A31G_RS17755 or WP_000061766.1 or A31G_RS05580 or A31G_RS14165 or A31G_RS26020 or WP_001058802.1 or WP_000741518.1 | -
trans-3-Chloro-2-propene-1-ol:NAD+ oxidoreductase | NAD+ + trans-3-Chloro-2-propene-1-ol ⇌ H+ + NADH + trans-3-Chloroallyl aldehyde | cytosol | - | A31G_RS05580 or A31G_RS14165 or A31G_RS26020 or WP_001058802.1 or WP_000741518.1 or A31G_RS17755 or A31G_RS06820 or WP_000061766.1 | -
6-thioinosine 5-monophosphate:NAD+ oxidoreductase | 6-Thioinosine 5-monophosphate + H2O + NAD+ ⇌ 6-Thioxanthine 5-monophosphate + H+ + NADH | cytosol | - | WP_001299507.1 | -
ATP:viomycin O-phosphotransferase | ATP + Viomycin ⇌ ADP + H+ + O-Phosphoviomycin | cytosol | - | WP_000002907.1 or A31G_RS15310 | -

Genes: A31G_RS01045, WP_001283490.1, A31G_RS17755, A31G_RS06820, WP_000061766.1, WP_000741518.1, A31G_RS14165, A31G_RS05580, A31G_RS26020, WP_001058802.1, WP_000799956.1, A31G_RS18535, A31G_RS00090, WP_001094491.1, WP_001573174.1, WP_001336442.1, WP_000187925.1, A31G_RS05650, WP_000281668.1, A31G_RS16450, A31G_RS20600, A31G_RS14745, A31G_RS10375, A31G_RS10440, WP_001173676.1, WP_000237937.1, A31G_RS21905, WP_000808392.1, WP_000334220.1, A31G_RS01270, A31G_RS00455, WP_000529576.1, A31G_RS03965, A31G_RS11190, WP_001013499.1, A31G_RS02070, A31G_RS11175, WP_000224573.1, WP_000912724.1, WP_001299507.1, WP_000002907.1, A31G_RS15310

Subsystem: Xenobiotics metabolism